# Cardiolipin Biosynthesis CL(14:0/14:1(9Z)/16:1(9Z)/18:1(11Z)) (PW008580)

Organism: Saccharomyces cerevisiae S288C
Source: YMDB

## Proteins
Probable 1-acyl-sn-glycerol-3-phosphate acyltransferase (SLC1, YDL052C, P33333); Glycerol-3-phosphate O-acyltransferase 1 (GPT1, YBL011W, P32784); Glycerol-3-phosphate O-acyltransferase 2 (GPT2, YKR067W, P36148); Lysophospholipid acyltransferase (ALE1, YOR175C, Q08548); CDP-diacylglycerol--glycerol-3-phosphate 3-phosphatidyltransferase (PGS1, YCL004W, P25578); Phosphatidate cytidylyltransferase (CDS1, YBR029C, P38221); Cardiolipin synthase (CRD1, YDL142C, Q07560); Lipase 5 (TGL5, YOR081C, Q12043); Lipase 4 (TGL4, YKR089C, P36165); Phosphatidylglycerophosphatase GEP4, mitochondrial (GEP4, YHR100C, P38812); Taz1p (N1NWI7); Cld1p (N1P9W4); Mitochondrial distribution and morphology protein 35 (MDM35, YKL053C-A, O60200); Mitochondrial distribution and morphology protein 10 (MDM10, YAL010C, P18409); Maintenance of mitochondrial morphology protein 1 (MMM1, YLL006W, P41800); Mitochondrial distribution and morphology protein 34 (MDM34, YGL219C, P53083); Phosphatidate cytidylyltransferase, mitochondrial (TAM41, YGR046W, P53230); Protein UPS1, mitochondrial (UPS1, YLR193C, Q05776); Lysophosphatidic acid:oleoyl-CoA acyltransferase 1 (LOA1, YPR139C, Q06508); Mitochondrial distribution and morphology protein 12 (MDM12, YOL009C, Q92328)

## Metabolites
Coenzyme A; Glycerol 3-phosphate; Pyrophosphate; LPA(16:0/0:0); Cytidine triphosphate; Palmityl-CoA; Dihydroxyacetone phosphate; Cytidine monophosphate; NADPH; NADP; hexadec-2-enoyl-CoA; palmitoyl-CoA; hydron; water; phosphate; PA(16:0/16:1(9Z)); CL(14:0/14:1(9Z)/16:1(9Z)/18:1(11Z)); 1-MLCL(0:0/14:0/14:1(9Z)/16:1(9Z)); 2-MLCL(14:0/14:1(9Z)/16:1(9Z)/0:0); CDP-DG(14:0/14:1(9Z)); CDP-DG(16:1(9Z)/18:1(11Z)); PA(14:0/14:1(9Z)); PGP(16:0/16:0); PG(16:0/16:0); Glycerone phosphate

## Reactions of these enzymes among the pathway's metabolites
1. PA(14:0/14:1(9Z)) + Hydrogen Ion + Cytidine triphosphate => Pyrophosphate + CDP-DG(14:0/14:1(9Z)); enzyme: Phosphatidate cytidylyltransferase (CDS1), Phosphatidate cytidylyltransferase, mitochondrial (TAM41)
2. CDP-DG(14:0/14:1(9Z)) + Glycerol 3-phosphate => PGP(16:0/16:0) + Hydrogen Ion + Cytidine monophosphate; enzyme: CDP-diacylglycerol--glycerol-3-phosphate 3-phosphatidyltransferase (PGS1)
3. PGP(16:0/16:0) + water => phosphate + PG(16:0/16:0); enzyme: Phosphatidylglycerophosphatase GEP4, mitochondrial (GEP4)
4. PG(16:0/16:0) + CDP-DG(16:1(9Z)/18:1(11Z)) => Cytidine monophosphate + Hydrogen Ion + CL(14:0/14:1(9Z)/16:1(9Z)/18:1(11Z)); enzyme: Cardiolipin synthase (CRD1)
5. CL(14:0/14:1(9Z)/16:1(9Z)/18:1(11Z)) => 1-MLCL(0:0/14:0/14:1(9Z)/16:1(9Z)); enzyme: Cld1p (N1P9W4)
6. 2-MLCL(14:0/14:1(9Z)/16:1(9Z)/0:0) => CL(14:0/14:1(9Z)/16:1(9Z)/18:1(11Z)); enzyme: Taz1p (N1NWI7)